Exchange and demand reactions in Chlamydomonas reinhardtii
Subsystem of Chlamydomonas_reinhardtii_SEED_model (dengxiao01/model_contorl), a genome-scale metabolic model of Chlamydomonas reinhardtii. It holds 18 reactions.

Boundary reactions, mitochondria_0, both ways: S-Adenosyl-4-methylthio-2-oxobutanoate; S-Adenosyl-4-methylthio-2-oxobutanoate.

Boundary reactions, extracellular_0, both ways: K+; Sulfate; H2O; CO2; O2; Urea; H+; Cl-; Nitrite; Nitrate; Phosphate; Sucrose; NH3; CO; hn.

Boundary reactions, cytosol_0, both ways: Biomass.